Organism: Homo sapiens
Category: Metabolic

## Description
A triglyceride (TG, triacylglycerol, TAG, or triacylglyceride) is an ester derived from glycerol and three fatty acids. Triglycerides are the main constituents of body fat in humans and other animals, as well as vegetable fat. They are also present in the blood to enable the bidirectional transference of adipose fat and blood glucose from the liver, and are a major component of human skin oils. (Wikipedia) De novo biosynthesis of triglycerides is also known as the phosphatidic acid pathway, and it is mainly associated with the liver and adipose tissue. All membrane-localized enzymes are coloured dark green in the image. First, dihydroxyacetone phosphate (or glycerone phosphate) from glycolysis is used by the cytosolic enzyme glycerol-3-phosphate dehydrogenase [NAD(+)] to synthesize sn-glycerol 3-phosphate. Second, the mitochondrial outer membrane enzyme glycerol-3-phosphate acyltransferase esterifies an acyl-group to the sn-1 position of sn-glycerol 3-phosphate to form 1-acyl-sn-glycerol 3-phosphate (lysophosphatidic acid or LPA). The next three steps are localized to the endoplasmic reticulum membrane. The enzyme 1-acyl-sn-glycerol-3-phosphate acyltransferase converts LPA into phosphatidic acid (1,2-diacyl-sn-glycerol 3-phosphate) by esterifying an acyl-group to the sn-2 position of the glycerol backbone. Next, magnesium-dependent phosphatidate phosphatase catalyzes the conversion of phosphatidic acid into diacylglycerol. Last, the enzyme diacylglycerol O-acyltransferase synthesizes triacylglycerol from diacylglycerol and a fatty acyl-CoA.

## Reactions
1. NADH + Dihydroxyacetone phosphate + Hydrogen Ion => NAD + Glycerol 3-phosphate; catalyst: Glycerol-3-phosphate dehydrogenase [NAD(+)], cytoplasmic (GPD1)
2. Heneicosanoyl-CoA + Glycerol 3-phosphate => Coenzyme A + LPA(21:0/0:0); catalyst: Glycerol-3-phosphate acyltransferase 1, mitochondrial (GPAM)
3. LPA(21:0/0:0) + Isononadecanoyl-CoA => Coenzyme A + PA(21:0/i-19:0); catalyst: 1-acyl-sn-glycerol-3-phosphate acyltransferase alpha (AGPAT1)
4. Water + PA(21:0/i-19:0) => DG(21:0/i-19:0/0:0) + Phosphate; catalyst: Phosphatidate phosphatase LPIN1 (LPIN1)
5. DG(21:0/i-19:0/0:0) + Isoheneicosanoyl-CoA => Coenzyme A + TG(21:0/i-19:0/i-21:0); catalyst: Diacylglycerol O-acyltransferase 1 (DGAT1)

## Linked pathways
Glycolysis via Dihydroxyacetone phosphate

## Proteins
Glycerol-3-phosphate acyltransferase 1, mitochondrial (GPAM, Q9HCL2); Glycerol-3-phosphate dehydrogenase [NAD(+)], cytoplasmic (GPD1, P21695); 1-acyl-sn-glycerol-3-phosphate acyltransferase alpha (AGPAT1, Q99943); Diacylglycerol O-acyltransferase 1 (DGAT1, O75907); Phosphatidate phosphatase LPIN1 (LPIN1, Q14693)

## Metabolites
Coenzyme A; DG(21:0/i-19:0/0:0); Dihydroxyacetone phosphate; Glycerol 3-phosphate; Heneicosanoyl-CoA; Hydrogen Ion; Isoheneicosanoyl-CoA; Isononadecanoyl-CoA; LPA(21:0/0:0); NAD; NADH; PA(21:0/i-19:0); Phosphate; TG(21:0/i-19:0/i-21:0); Water

## References
PMID 18238778, PMID 21873652, PMID 16214399, PMID 8944226, PMID 24549054, PMID 7772607, PMID 14702039, PMID 17974005

Pathway: De Novo Triacylglycerol Biosynthesis TG(21:0/i-19:0/i-21:0) (SMP0035892, PW036794)